One subsystem of 673548.0 (lanl/friendlyNets), a genome-scale metabolic model of Comamonas terrae: 3 reactions and 3 genes.
The model file names no subsystems; reactions are grouped by the subsystem or pathway that their identifiers have in BiGG, VMH, KEGG or MetaCyc, so a group may be only a fragment of its pathway.

1. ATP:D-tagatose-6-phosphate 1-phosphotransferase, EC 2.7.1.11, 2.7.1.144, 2.7.1.56
   D-Tagatose 6-phosphate + ATP => D-Tagatose 1,6-biphosphate + ADP + H+  (cytosol)
   Genes: Cte04_RS04360

2. UDPglucose 4-epimerase, EC 5.1.3.2
   UDP-glucose <=> UDP-galactose  (cytosol)
   Genes: galE

3. Protein-N(pai)-phosphohistidine:sugar N(pai)-phosphotransferase, EC 2.7.1.69
   Dulcose + Protein N-pros-phosphohistidine <=> Protein histidine + Galactitol 1-phosphate  (cytosol)
   Genes: Cte04_RS21265

Genes: Cte04_RS04360, galE, Cte04_RS21265

Subsystem: Galactose metabolism